BiGGr 562_50417: Lipopolysaccharide Biosynthesis / Recycling
Organism: Escherichia coli (genome 562.50417)
22 reactions and 23 genes.
The model file names no subsystems; reactions are grouped by the subsystem or pathway that their identifiers have in BiGG, VMH, KEGG or MetaCyc, so a group may be only a fragment of its pathway.

- ATP(4-) + 2,3,2',3'-tetrakis(3-hydroxytetradecanoyl)-alpha-D-glucosaminyl-1,6-beta-D-glucosamine 1-phosphate(2-) → ADP(3-) + hydron + lipid IVA(4-) in the cytosol. Tetraacyldisaccharide 4'kinase (EC 2.7.1.130), encoded by IFLNKPJJ_02870.
- ATP(4-) + D-glycero-beta-D-manno-heptose 1-phosphate(2-) + hydron → ADP-D-glycero-beta-D-manno-heptose(2-) + diphosphate(3-) in the cytosol. D-glycero-D-manno-hepose 1-phosphate adenyltransferase (EC 2.7.7.70), encoded by IFLNKPJJ_00737.
- ADP-D-glycero-beta-D-manno-heptose(2-) → ADP-L-glycero-beta-D-manno-heptose(2-) in the cytosol. ADP-D-glycero-D-manno-heptose epimerase (EC 5.1.3.20), encoded by IFLNKPJJ_00129.
- ADP-L-glycero-beta-D-manno-heptose(2-) + (Kdo)2-lipid A(6-) (E. coli) → ADP(3-) + hydron + heptosyl-(KDO)2-lipid A(6-) in the cytosol. heptosyltransferase I (LPS core synthesis) (EC 2.4), encoded by IFLNKPJJ_00127.
- CMP-3-deoxy-beta-D-manno-octulosonate(2-) + lipid IVA(4-) → cytidine 5'-monophosphate(2-) + hydron + (KDO)-lipid IVA(5-) in the cytosol. 3-deoxy-D-manno-octulosonic acid transferase (EC 2.4.99.12), encoded by IFLNKPJJ_00117.
- CMP-3-deoxy-beta-D-manno-octulosonate(2-) + (KDO)-lipid IVA(5-) → cytidine 5'-monophosphate(2-) + hydron + (KDO)2-lipid IVA(6-) in the cytosol. 3-deoxy-D-manno-octulosonic acid transferase (EC 2.4.99.13), encoded by IFLNKPJJ_00117.
- sedoheptulose 7-phosphate(2-) → D-glycero-D-manno-heptose 7-phosphate(2-) in the cytosol. sedoheptulose 7-phosphate isomerase (EC 5.3.1.28), encoded by IFLNKPJJ_03557.
- ATP(4-) + D-glycero-D-manno-heptose 7-phosphate(2-) → ADP(3-) + D-glycero-beta-D-manno-heptose 1,7-bisphosphate(4-) + hydron in the cytosol. D-glycero-D-manno-heptose 7-phosphate kinase, encoded by IFLNKPJJ_00737.
- D-glycero-beta-D-manno-heptose 1,7-bisphosphate(4-) + water → D-glycero-beta-D-manno-heptose 1-phosphate(2-) + hydrogenphosphate in the cytosol. D-glycero-D-manno-heptose 1,7-bisphosphate phosphatase, encoded by IFLNKPJJ_03587.
- aldehydo-D-arabinose 5-phosphate(2-) + water + phosphonatoenolpyruvate → 3-deoxy-alpha-D-manno-2-octulosonate-8-phosphate(3-) + hydrogenphosphate in the cytosol. 3-deoxy -D-manno-octulosonic -acid 8-phosphate synthase (EC 2.5.1.55), encoded by IFLNKPJJ_02577.
- water + 3-deoxy-alpha-D-manno-2-octulosonate-8-phosphate(3-) → 3-deoxy-alpha-D-manno-oct-2-ulosonate + hydrogenphosphate in the cytosol. 3-deoxy-manno-octulosonate-8-phosphatase (EC 3.1.3.45), encoded by IFLNKPJJ_00586.
- CTP(4-) + 3-deoxy-alpha-D-manno-oct-2-ulosonate → CMP-3-deoxy-beta-D-manno-octulosonate(2-) + diphosphate(3-) in the cytosol. 3-deoxy-manno-octulosonate cytidylyltransferase (EC 2.7.7.38), encoded by IFLNKPJJ_02867.
- water + UDP-3-O-[(3R)-3-hydroxytetradecanoyl]-N-acetylglucosamine(2-) → acetate + UDP-3-O-[(3R)-3-hydroxytetradecanoyl]-alpha-D-glucosamine(1-) in the cytosol. UDP-3-O-acetylglucosamine deacetylase (EC 3.5.1.108), encoded by IFLNKPJJ_03692.
- ATP(4-) [cytosol] + water [cytosol] + (Kdo)2-lipid A(6-) (E. coli) [cytosol] → ADP(3-) [cytosol] + hydron [cytosol] + (Kdo)2-lipid A(6-) (E. coli) [periplasm] + hydrogenphosphate [cytosol]. lipid A transport via ABC system (periplasm), encoded by IFLNKPJJ_02871.
- ATP(4-) [cytosol] + water [cytosol] + (Kdo)2-lipid A(6-) (E. coli) [periplasm] → ADP(3-) [cytosol] + hydron [cytosol] + (Kdo)2-lipid A(6-) (E. coli) [extracellular space] + hydrogenphosphate [cytosol]. lipid A transport via ABC system (periplasm to extracellular), encoded by IFLNKPJJ_03979 and IFLNKPJJ_03980 and IFLNKPJJ_00585 and IFLNKPJJ_00583 and IFLNKPJJ_00584 and IFLNKPJJ_03731 and IFLNKPJJ_03218.
- alpha-D-FucNAc4-(1->4)-beta-D-ManNAcA-(1->4)-D-GlcNAc-undecaprenyl diphosphate(3-) [cytosol] → alpha-D-FucNAc4-(1->4)-beta-D-ManNAcA-(1->4)-D-GlcNAc-undecaprenyl diphosphate(3-) [periplasm]. enterobacterial common antigen transferase (flippase, cytoplasm to periplasm), encoded by IFLNKPJJ_04504.
- NAD(1-) + UDP-alpha-D-glucuronate(3-) → carbon dioxide + NADH(2-) + UDP-beta-L-threo-pentopyranos-4-ulose(2-) in the cytosol. UDP-glucuronate C-4'' decarboxylase (EC 1.1.1.305), encoded by IFLNKPJJ_01595.
- L-glutamate(1-) + UDP-beta-L-threo-pentopyranos-4-ulose(2-) ⇌ 2-oxoglutarate(2-) + UDP-4-amino-4-deoxy-beta-L-arabinopyranose(1-) in the cytosol. UDP-4''-ketopentose:UDP-4-amino-4-deoxy-L-arabinose aminotransferase (EC 2.6.1.87), encoded by IFLNKPJJ_01597.
- (6R)-10-formyltetrahydrofolate(2-) + UDP-4-amino-4-deoxy-beta-L-arabinopyranose(1-) → hydron + (6S)-5,6,7,8-tetrahydrofolate(2-) + UDP-4-deoxy-4-formamido-beta-L-arabinopyranose(2-) in the cytosol. UDP-L-Ara4N formyltransferase (EC 2.1.2.13), encoded by IFLNKPJJ_01595.
- ditrans,polycis-undecaprenyl phosphate(2-) [periplasm] → ditrans,polycis-undecaprenyl phosphate(2-) [cytosol]. undecaprenyl phosphate transport (cytoplasm to periplasm), no gene assigned.
- ATP(4-) [cytosol] + water [cytosol] + (KDO)2-lipid IVA(6-) [periplasm] → ADP(3-) [cytosol] + hydron [cytosol] + (KDO)2-lipid IVA(6-) [extracellular space] + hydrogenphosphate [cytosol]. KDO(2)-lipid IV A transport via ABC system (periplasm to extracellular), encoded by IFLNKPJJ_03979 and IFLNKPJJ_03980 and IFLNKPJJ_00585 and IFLNKPJJ_00583 and IFLNKPJJ_00584 and IFLNKPJJ_03731 and IFLNKPJJ_03218.
- 3-hydroxybenzoyl-CoA(4-) + water → 3-hydroxybenzoic acid + coenzyme A(4-) in the cytosol. 3-hydroxybenzoyl-CoA thioesterase, encoded by IFLNKPJJ_03264.

Genes: IFLNKPJJ_00117, IFLNKPJJ_02870, IFLNKPJJ_02867, IFLNKPJJ_03587, IFLNKPJJ_03557, IFLNKPJJ_00129, IFLNKPJJ_00737, IFLNKPJJ_02577, IFLNKPJJ_00586, IFLNKPJJ_03692, IFLNKPJJ_02871, IFLNKPJJ_04504, IFLNKPJJ_01595, IFLNKPJJ_01597, IFLNKPJJ_00127, IFLNKPJJ_03979, IFLNKPJJ_03980, IFLNKPJJ_00585, IFLNKPJJ_00583, IFLNKPJJ_00584, IFLNKPJJ_03731, IFLNKPJJ_03218, IFLNKPJJ_03264